One subsystem of agita_genomic (mishakula-group/Dechloromonas_agitata_GSM), a genome-scale metabolic model of an organism or community that the file does not name: 36 reactions and 3 genes.

1. Butanoate:CoA ligase (AMP-forming), EC 6.2.1.3
   ATP-c0 + CoA-c0 + Butyrate → PPi-c0 + H+-c0 + AMP-c0 + Butyryl-CoA-c0  (cytosol)
   Genes: NZ_KI912532_1_2278586_2280244 or NZ_KI912532_1_615450_613840

2. fatty-acid--CoA ligase (Iso-C16:1), EC 6.2.1.3
   ATP-c0 + CoA-c0 + Fatty acid (Iso-C16-c0 ⇌ PPi-c0 + H+-c0 + AMP-c0 + Iso-C16:1 CoA  (cytosol)
   Genes: NZ_KI912532_1_2278586_2280244 or NZ_KI912532_1_615450_613840

3. fatty-acid--CoA ligase (anteiso-C17:1), EC 6.2.1.3
   ATP-c0 + CoA-c0 + Fatty acid (Anteiso-C17-c0 ⇌ PPi-c0 + H+-c0 + AMP-c0 + Anteiso-C17:1 CoA  (cytosol)
   Genes: NZ_KI912532_1_2278586_2280244 or NZ_KI912532_1_615450_613840

4. fatty-acid--CoA ligase (Iso-C17:1), EC 6.2.1.3
   ATP-c0 + CoA-c0 + Fatty acid (Iso-C17-c0 ⇌ PPi-c0 + H+-c0 + AMP-c0 + Iso-C17:1 CoA  (cytosol)
   Genes: NZ_KI912532_1_2278586_2280244 or NZ_KI912532_1_615450_613840

5. Phosphatidylcholine 2-acylhydrolase, EC 3.1.1.4
   H2O-c0 + Lecithin-c0 ⇌ H+-c0 + Carboxylic acid-c0 + 2-Lysolecithin  (cytosol)
   Genes: NZ_KI912532_1_2505450_2504419

6. Phosphatidylcholine 1-acylhydrolase, EC 3.1.1.32
   H2O-c0 + Lecithin-c0 ⇌ H+-c0 + Carboxylic acid-c0 + 3-Lysolecithin  (cytosol)
   Genes: NZ_KI912532_1_2505450_2504419

7. Phosphatidylethanolamine 1-acylhydrolase, EC 3.1.1.32
   H2O-c0 + Phosphatidylethanolamine-c0 ⇌ H+-c0 + Carboxylic acid-c0 + L-1-Lysophosphatidylethanolamine  (cytosol)
   Genes: NZ_KI912532_1_2505450_2504419

8. Plasmenylethanolamine 2-acylhydrolase, EC 3.1.1.4
   H2O-c0 + Plasmenylethanolamine ⇌ H+-c0 + Carboxylic acid-c0 + 1-Alkenylglycerophosphoethanolamine  (cytosol)
   Genes: NZ_KI912532_1_2505450_2504419

9. Plasmanylcholine 2-acylhydrolase, EC 3.1.1.4
   H2O-c0 + 1-Radyl-2-acyl-sn-glycero-3-phosphocholine ⇌ H+-c0 + Carboxylic acid-c0 + 1-Alkyl-sn-glycero-3-phosphocholine-c0  (cytosol)
   Genes: NZ_KI912532_1_2505450_2504419

10. Plasmenylcholine 2-acylhydrolase, EC 3.1.1.4
   H2O-c0 + Plasmenylcholine ⇌ H+-c0 + Carboxylic acid-c0 + 1-Alkenylglycerophosphocholine  (cytosol)
   Genes: NZ_KI912532_1_2505450_2504419

11. Plasmenylcholine 2-acylhydrolase, EC 3.1.1.4
   H2O-c0 + Plasmenylcholine ⇌ H+-c0 + Alkanate + 1-Alkenylglycerophosphocholine  (cytosol)
   Genes: NZ_KI912532_1_2505450_2504419

12. Phosphatidylcholine 1-acylhydrolase, EC 3.1.1.32
   3-Lysolecithin + Fatty acid → H2O-c0 + Lecithin-c0  (cytosol)
   Genes: NZ_KI912532_1_2505450_2504419

13. Phospholipase A1 (phosphatidylglycerol, n-C16:0) (periplasm), EC 3.1.1.32
   H2O-c0 + Phosphatidylglycerol dihexadecanoyl-c0 → H+-c0 + Palmitate-c0 + 2-Acyl-sn-glycero-3-phosphoglycerol hexadecanoyl  (cytosol)
   Genes: NZ_KI912532_1_2505450_2504419

14. Palmitate:CoA ligase (AMP-forming), EC 6.2.1.3
   ATP-c0 + CoA-c0 + Palmitate-c0 → PPi-c0 + H+-c0 + AMP-c0 + Palmitoyl-CoA-c0  (cytosol)
   Genes: NZ_KI912532_1_2278586_2280244 or NZ_KI912532_1_615450_613840

15. Phospholipase A1 (phosphatidylglycerol, n-C18:0) (periplasm), EC 3.1.1.32
   H2O-c0 + Phosphatidylglycerol dioctadecanoyl-c0 → H+-c0 + ocdca-c0 + 2-Acyl-sn-glycero-3-phosphoglycerol octadecanoyl  (cytosol)
   Genes: NZ_KI912532_1_2505450_2504419

16. acyl-coenzyme A ligase, EC 6.2.1.3
   ATP-c0 + CoA-c0 + ocdca-c0 → PPi-c0 + H+-c0 + AMP-c0 + strcoa-c0  (cytosol)
   Genes: NZ_KI912532_1_2278586_2280244 or NZ_KI912532_1_615450_613840

17. Phospholipase A2 (phosphatidate, n-C14:0) (periplasm), EC 3.1.1.4
   H2O-c0 + 1,2-ditetradecanoyl-sn-glycerol 3-phosphate-c0 → 2 H+-c0 + Myristic acid + 1-tetradecanoyl-sn-glycerol 3-phosphate-c0  (cytosol)
   Genes: NZ_KI912532_1_2505450_2504419

18. acyl-coenzyme A ligase, EC 6.2.1.3
   ATP-c0 + CoA-c0 + Myristic acid → PPi-c0 + H+-c0 + AMP-c0 + Myristoyl-CoA-c0  (cytosol)
   Genes: NZ_KI912532_1_2278586_2280244 or NZ_KI912532_1_615450_613840

19. Phospholipase A2 (phosphatidate, n-C18:0) (periplasm), EC 3.1.1.4
   H2O-c0 + 1,2-dioctadecanoyl-sn-glycerol 3-phosphate-c0 → 2 H+-c0 + ocdca-c0 + 1-octadecanoyl-sn-glycerol 3-phosphate-c0  (cytosol)
   Genes: NZ_KI912532_1_2505450_2504419

20. Phospholipase A2 (phosphatidylglycerol, n-C12:0) (periplasm), EC 3.1.1.4
   H2O-c0 + Phosphatidylglycerol didodecanoyl → H+-c0 + ddca + 1-Acyl-sn-glycero-3-phosphoglycerol dodecanoyl  (cytosol)
   Genes: NZ_KI912532_1_2505450_2504419

21. acyl-coenzyme A ligase, EC 6.2.1.3
   ATP-c0 + CoA-c0 + ddca → PPi-c0 + H+-c0 + AMP-c0 + Lauroyl-CoA-c0  (cytosol)
   Genes: NZ_KI912532_1_2278586_2280244 or NZ_KI912532_1_615450_613840

22. Phospholipase A2 (phosphatidylglycerol, n-C14:0) (periplasm), EC 3.1.1.4
   H2O-c0 + Phosphatidylglycerol ditetradecanoyl → H+-c0 + Myristic acid + 1-Acyl-sn-glycero-3-phosphoglycerol tetradecanoyl  (cytosol)
   Genes: NZ_KI912532_1_2505450_2504419

23. FACOAL170(anteiso), EC 6.2.1.3
   ATP-c0 + CoA-c0 + fa12 → PPi-c0 + AMP-c0 + fa12coa  (cytosol)
   Genes: NZ_KI912532_1_2278586_2280244 or NZ_KI912532_1_615450_613840

24. FACOAL170(ISO), EC 6.2.1.3
   ATP-c0 + CoA-c0 + fa11 → PPi-c0 + AMP-c0 + fa11coa  (cytosol)
   Genes: NZ_KI912532_1_2278586_2280244 or NZ_KI912532_1_615450_613840

25. fatty-acid-CoA ligase (decanoate transport via vectoral Co-A coupling), EC 6.2.1.3
   ATP-c0 [cytosol] + CoA-c0 [cytosol] + H+-e0 [extracellular] + Decanoate [extracellular] → PPi-c0 [cytosol] + 2 H+-c0 [cytosol] + AMP-c0 [cytosol] + Decanoyl-CoA-c0 [cytosol]
   Genes: NZ_KI912532_1_2278586_2280244 or NZ_KI912532_1_615450_613840

26. fatty-acid-CoA ligase (dodecanoate transport via vectoral Co-A coupling), EC 6.2.1.3
   ATP-c0 [cytosol] + CoA-c0 [cytosol] + H+-e0 [extracellular] + ddca [extracellular] → PPi-c0 [cytosol] + 2 H+-c0 [cytosol] + AMP-c0 [cytosol] + Lauroyl-CoA-c0 [cytosol]
   Genes: NZ_KI912532_1_2278586_2280244 or NZ_KI912532_1_615450_613840

27. fatty-acid-CoA ligase (tetradecanoate transport via vectoral Co-A coupling), EC 6.2.1.3
   ATP-c0 [cytosol] + CoA-c0 [cytosol] + H+-e0 [extracellular] + Myristic acid [extracellular] → PPi-c0 [cytosol] + 2 H+-c0 [cytosol] + AMP-c0 [cytosol] + Myristoyl-CoA-c0 [cytosol]
   Genes: NZ_KI912532_1_2278586_2280244 or NZ_KI912532_1_615450_613840

28. fatty-acid-CoA ligase (tetradecenoate transport via vectoral Co-A coupling), EC 6.2.1.3
   ATP-c0 [cytosol] + CoA-c0 [cytosol] + H+-e0 [extracellular] + tetradecenoate [extracellular] → PPi-c0 [cytosol] + H+-c0 [cytosol] + AMP-c0 [cytosol] + Tetradecenoyl-CoA [cytosol]
   Genes: NZ_KI912532_1_2278586_2280244 or NZ_KI912532_1_615450_613840

29. fatty-acid-CoA ligase (hexadecanoate transport via vectoral Co-A coupling), EC 6.2.1.3
   ATP-c0 [cytosol] + CoA-c0 [cytosol] + H+-e0 [extracellular] + Palmitate-e0 [extracellular] → PPi-c0 [cytosol] + 2 H+-c0 [cytosol] + AMP-c0 [cytosol] + Palmitoyl-CoA-c0 [cytosol]
   Genes: NZ_KI912532_1_2278586_2280244 or NZ_KI912532_1_615450_613840

30. fatty-acid-CoA ligase (hexadecenoate transport via vectoral Co-A coupling), EC 6.2.1.3
   ATP-c0 [cytosol] + CoA-c0 [cytosol] + H+-e0 [extracellular] + hexadecenoate [extracellular] → PPi-c0 [cytosol] + H+-c0 [cytosol] + AMP-c0 [cytosol] + Hexadecenoyl-CoA [cytosol]
   Genes: NZ_KI912532_1_2278586_2280244 or NZ_KI912532_1_615450_613840

31. fatty-acid-CoA ligase (octadecanoate transport via vectoral Co-A coupling), EC 6.2.1.3
   ATP-c0 [cytosol] + CoA-c0 [cytosol] + H+-e0 [extracellular] + ocdca-e0 [extracellular] → PPi-c0 [cytosol] + 2 H+-c0 [cytosol] + AMP-c0 [cytosol] + strcoa-c0 [cytosol]
   Genes: NZ_KI912532_1_2278586_2280244 or NZ_KI912532_1_615450_613840

32. fatty-acid-CoA ligase (octadecenoate transport via vectoral Co-A coupling), EC 6.2.1.3
   ATP-c0 [cytosol] + CoA-c0 [cytosol] + H+-e0 [extracellular] + octadecenoate [extracellular] → PPi-c0 [cytosol] + H+-c0 [cytosol] + AMP-c0 [cytosol] + Octadecenoyl-CoA [cytosol]
   Genes: NZ_KI912532_1_2278586_2280244 or NZ_KI912532_1_615450_613840

33. fatty-acid-CoA ligase (hexanoate transport via vectoral Co-A coupling), EC 6.2.1.3
   ATP-c0 [cytosol] + CoA-c0 [cytosol] + H+-e0 [extracellular] + Hexanoate-e0 [extracellular] → PPi-c0 [cytosol] + 2 H+-c0 [cytosol] + AMP-c0 [cytosol] + Hexanoyl-CoA [cytosol]
   Genes: NZ_KI912532_1_2278586_2280244 or NZ_KI912532_1_615450_613840

34. fatty-acid-CoA ligase (octanoate transport via vectoral Co-A coupling), EC 6.2.1.3
   ATP-c0 [cytosol] + CoA-c0 [cytosol] + H+-e0 [extracellular] + octanoate-e0 [extracellular] → PPi-c0 [cytosol] + 2 H+-c0 [cytosol] + AMP-c0 [cytosol] + Octanoyl-CoA-c0 [cytosol]
   Genes: NZ_KI912532_1_2278586_2280244 or NZ_KI912532_1_615450_613840

35. octanoyl-CoA ligase, EC 6.2.1.3
   ATP-c0 + CoA-c0 + octanoate-c0 → PPi-c0 + H+-c0 + AMP-c0 + Octanoyl-CoA-c0  (cytosol)
   Genes: NZ_KI912532_1_2278586_2280244 or NZ_KI912532_1_615450_613840

36. fatty-acid--CoA ligase (decanoate), peroxisomal, EC 6.2.1.3
   ATP-c0 + CoA-c0 + Decanoate → PPi-c0 + H+-c0 + AMP-c0 + Decanoyl-CoA-c0  (cytosol)
   Genes: NZ_KI912532_1_2278586_2280244 or NZ_KI912532_1_615450_613840

Genes: NZ_KI912532_1_2278586_2280244, NZ_KI912532_1_615450_613840, NZ_KI912532_1_2505450_2504419

Subsystem: phosphatidylcholine acyl editing